Pathway: Carbon metabolism - Larimichthys crocea (large yellow croaker)
KEGG pathway lco01200
Organism: Larimichthys crocea (large yellow croaker) (Eukaryotes > Animals > Fishes > other Teleostei)
Derived from the reference map by orthology, which does not show that the pathway is active here.
Class: Pathway map

Carbon metabolism is the most basic aspect of life. This map presents an overall view of central carbon metabolism, where the number of carbons is shown for each compound denoted by a circle, excluding a cofactor (CoA, CoM, THF, or THMPT) that is replaced by an asterisk. The map contains carbon utilization pathways of glycolysis (map00010), pentose phosphate pathway (map00030), and citrate cycle (map00020), and six known carbon fixation pathways (map00710 and map00720) as well as some pathways of methane metabolism (map00680). The six carbon fixation pathways are: (1) reductive pentose phosphate cycle (Calvin cycle) in plants and cyanobacteria that perform oxygenic photosynthesis, (2) reductive citrate cycle in photosynthetic green sulfur bacteria and some chemolithoautotrophs, (3) 3-hydroxypropionate bi-cycle in photosynthetic green nonsulfur bacteria, two variants of 4-hydroxybutyrate pathways in Crenarchaeota called (4) hydroxypropionate-hydroxybutyrate cycle and (5) dicarboxylate-hydroxybutyrate cycle, and (6) reductive acetyl-CoA pathway in methanogenic bacteria.

## Pentose phosphate pathway (Pentose phosphate cycle) (module M00004, complete in this genome)
Step 1: beta-D-Glucose 6-phosphate => D-Glucono-1,5-lactone 6-phosphate. beta-D-Glucose 6-phosphate + NADP+ <=> D-Glucono-1,5-lactone 6-phosphate + NADPH + H+ (R02736, EC 1.1.1.363, 1.1.1.49). Catalysed by glucose-6-phosphate 1-dehydrogenase: 104919647, 104932859; hexose-6-phosphate dehydrogenase: h6pd (104920493). Alternatively: beta-D-Glucose 6-phosphate + NAD+ <=> D-Glucono-1,5-lactone 6-phosphate + NADH + H+ (R10907, EC 1.1.1.363). Catalysed by glucose-6-phosphate 1-dehydrogenase: 104919647, 104932859.
Step 2: D-Glucono-1,5-lactone 6-phosphate => 6-Phospho-D-gluconate. D-Glucono-1,5-lactone 6-phosphate + H2O <=> 6-Phospho-D-gluconate (R02035, EC 3.1.1.31). Catalysed by hexose-6-phosphate dehydrogenase: h6pd.
Step 3: 6-Phospho-D-gluconate => D-Ribulose 5-phosphate. 6-Phospho-D-gluconate + NADP+ <=> D-Ribulose 5-phosphate + CO2 + NADPH + H+ (R01528, EC 1.1.1.44). Catalysed by 6-phosphogluconate dehydrogenase: pgd (104919442). Alternatively: 6-Phospho-D-gluconate + NAD+ <=> D-Ribulose 5-phosphate + CO2 + NADH + H+ (R10221, EC 1.1.1.343). Catalysed by 6-phosphogluconate dehydrogenase: pgd.
Step 4: D-Ribulose 5-phosphate <=> D-Xylulose 5-phosphate (R01529, EC 5.1.3.1). Catalysed by ribulose-phosphate 3-epimerase: rpe (104934107).
Step 5: From the product of step 3: D-Ribulose 5-phosphate <=> D-Ribose 5-phosphate. D-Ribose 5-phosphate <=> D-Ribulose 5-phosphate (R01056, EC 5.3.1.6). Catalysed by ribose 5-phosphate isomerase A: rpia (104931194).
Step 6: D-Ribose 5-phosphate + D-Xylulose 5-phosphate <=> Sedoheptulose 7-phosphate + D-Glyceraldehyde 3-phosphate. Sedoheptulose 7-phosphate + D-Glyceraldehyde 3-phosphate <=> D-Ribose 5-phosphate + D-Xylulose 5-phosphate (R01641, EC 2.2.1.1). Catalysed by transketolase: 104925123, tkt (104926936), tktb (104931762).
Step 7: Sedoheptulose 7-phosphate + D-Glyceraldehyde 3-phosphate <=> D-Erythrose 4-phosphate + D-Fructose 6-phosphate (R08575, EC 2.2.1.2). Catalysed by transaldolase: taldo1 (104922783).
Step 8: D-Erythrose 4-phosphate + D-Xylulose 5-phosphate <=> D-Fructose 6-phosphate + D-Glyceraldehyde 3-phosphate. D-Fructose 6-phosphate + D-Glyceraldehyde 3-phosphate <=> D-Erythrose 4-phosphate + D-Xylulose 5-phosphate (R01067, EC 2.2.1.1). Catalysed by transketolase: 104925123, tkt, tktb.
Step 9: D-Fructose 6-phosphate <=> alpha-D-Glucose 6-phosphate. alpha-D-Glucose 6-phosphate <=> D-Fructose 6-phosphate (R13199, EC 5.3.1.9). Catalysed by glucose-6-phosphate isomerase: gpib (104920758), gpia (104939778).
Step 10: alpha-D-Glucose 6-phosphate <=> beta-D-Glucose 6-phosphate (R02739, EC 5.3.1.9). Catalysed by glucose-6-phosphate isomerase: gpib, gpia.

## Glycolysis (Embden-Meyerhof pathway), glucose => pyruvate (module M00001, complete in this genome)
Step 1: alpha-D-Glucose => alpha-D-Glucose 6-phosphate. ATP + alpha-D-Glucose <=> ADP + alpha-D-Glucose 6-phosphate (R01786, EC 2.7.1.1, 2.7.1.2). Catalysed by hexokinase: 104920178, hkdc1 (104920179), hk2 (104924976), 104932780, hk3 (109139468); glucokinase: gck (104922970). Alternatively: alpha-D-Glucose + ADP <=> alpha-D-Glucose 6-phosphate + AMP (R09085, EC 2.7.1.147). Catalysed by ADP-dependent glucokinase: adpgk2 (104920148), adpgk (104929546).
Step 2: alpha-D-Glucose 6-phosphate <=> D-Fructose 6-phosphate. Reaction R13199 (gpib, gpia), as in step 9 of module M00004.
Step 3: D-Fructose 6-phosphate => D-Fructose 1,6-bisphosphate. ATP + D-Fructose 6-phosphate <=> ADP + D-Fructose 1,6-bisphosphate (R00756, EC 2.7.1.11). Catalysed by 6-phosphofructokinase 1: pfkpa (104924699), pfkla (104928857), pfkmb (104931351), 104932642, pfkma (104933053).
Step 4: D-Fructose 1,6-bisphosphate <=> Glycerone phosphate + D-Glyceraldehyde 3-phosphate (R01068, EC 4.1.2.13). Catalysed by fructose-bisphosphate aldolase, class I: aldoca (104923555), 104930115, aldocb (104932890), aldob (104939510).
Step 5: Glycerone phosphate <=> D-Glyceraldehyde 3-phosphate. D-Glyceraldehyde 3-phosphate <=> Glycerone phosphate (R01015, EC 5.3.1.1). Catalysed by triosephosphate isomerase (TIM): tpi1b (104932538), tpi1a (104935008).
Step 6: D-Glyceraldehyde 3-phosphate <=> 3-Phospho-D-glyceroyl phosphate. D-Glyceraldehyde 3-phosphate + Orthophosphate + NAD+ <=> 3-Phospho-D-glyceroyl phosphate + NADH + H+ (R01061, EC 1.2.1.12). Catalysed by glyceraldehyde 3-phosphate dehydrogenase (phosphorylating): gapdh (104929005), 104936375.
Step 7: 3-Phospho-D-glyceroyl phosphate <=> 3-Phospho-D-glycerate. ATP + 3-Phospho-D-glycerate <=> ADP + 3-Phospho-D-glyceroyl phosphate (R01512, EC 2.7.2.3). Catalysed by phosphoglycerate kinase: pgk1 (104918952).
Step 8: 3-Phospho-D-glycerate <=> 2-Phospho-D-glycerate. 2-Phospho-D-glycerate <=> 3-Phospho-D-glycerate (R01518, EC 5.4.2.11). Catalysed by 2,3-bisphosphoglycerate-dependent phosphoglycerate mutase: pgam2 (104920092), pgam1b (104927840), 104930037.
Step 9: 2-Phospho-D-glycerate <=> Phosphoenolpyruvate. 2-Phospho-D-glycerate <=> Phosphoenolpyruvate + H2O (R00658, EC 4.2.1.11). Catalysed by enolase 1/2/3: eno1a (104926964), 104931338, eno2 (104932541), 104935007, eno3 (104937621); enolase 4: eno4 (104939711).
Step 10: Phosphoenolpyruvate => Pyruvate. ATP + Pyruvate <=> ADP + Phosphoenolpyruvate (R00200, EC 2.7.1.40). Catalysed by pyruvate kinase: pkma (104925043), pkmb (109140894).

## Citrate cycle (TCA cycle, Krebs cycle) (module M00009, complete in this genome)
Step 1: Acetyl-CoA + Oxaloacetate <=> Citrate. Citrate + CoA <=> Acetyl-CoA + H2O + Oxaloacetate (R00351, EC 2.3.3.1). Catalysed by citrate synthase: cs (104919905).
Step 2: Citrate => Isocitrate. Citrate <=> cis-Aconitate + H2O (R01325, EC 4.2.1.3). Catalysed by aconitate hydratase: aco2 (104918888), 104932057, aco1 (104932811). Then: Isocitrate <=> cis-Aconitate + H2O (R01900, EC 4.2.1.3). Catalysed by aconitate hydratase: aco2, 104932057, aco1. Alternatively: Citrate <=> Isocitrate (R01324, EC 4.2.1.3). Catalysed by aconitate hydratase: aco2, 104932057, aco1.
Step 3: Isocitrate => 2-Oxoglutarate. Isocitrate + NADP+ <=> Oxalosuccinate + NADPH + H+ (R01899, EC 1.1.1.42). Catalysed by isocitrate dehydrogenase: idh2 (104917827), idh1 (104931681), 104937776. Then: Oxalosuccinate <=> 2-Oxoglutarate + CO2 (R00268, EC 1.1.1.42). Catalysed by isocitrate dehydrogenase: idh2, idh1, 104937776. Alternatively: Isocitrate + NADP+ <=> 2-Oxoglutarate + CO2 + NADPH + H+ (R00267, EC 1.1.1.42). Catalysed by isocitrate dehydrogenase: idh2, idh1, 104937776. Alternatively: Isocitrate + NAD+ <=> 2-Oxoglutarate + CO2 + NADH + H+ (R00709, EC 1.1.1.41). Catalysed by isocitrate dehydrogenase (NAD+): idh3a (104917860), 104928357, idh3b (104928936), idh3g (104932746).
Step 4: 2-Oxoglutarate + Enzyme N6-(lipoyl)lysine => [Dihydrolipoyllysine-residue succinyltransferase] S-succinyldihydrolipoyllysine. 2-Oxoglutarate + Thiamin diphosphate <=> 3-Carboxy-1-hydroxypropyl-ThPP + CO2 (R00621, EC 1.2.4.2). Catalysed by 2-oxoglutarate dehydrogenase E1 component: ogdhl (104930393), ogdhb (104934134), ogdha (104936534). Then: 3-Carboxy-1-hydroxypropyl-ThPP + Enzyme N6-(lipoyl)lysine <=> [Dihydrolipoyllysine-residue succinyltransferase] S-succinyldihydrolipoyllysine + Thiamin diphosphate (R03316, EC 1.2.4.2). Catalysed by 2-oxoglutarate dehydrogenase E1 component: ogdhl, ogdhb, ogdha. Alternatively: 2-Oxoglutarate + Enzyme N6-(lipoyl)lysine <=> [Dihydrolipoyllysine-residue succinyltransferase] S-succinyldihydrolipoyllysine + CO2 (R01700, EC 1.2.4.2). Catalysed by 2-oxoglutarate dehydrogenase E1 component: ogdhl, ogdhb, ogdha.
Step 5: [Dihydrolipoyllysine-residue succinyltransferase] S-succinyldihydrolipoyllysine => Succinyl-CoA + Enzyme N6-(dihydrolipoyl)lysine. Succinyl-CoA + Enzyme N6-(dihydrolipoyl)lysine <=> CoA + [Dihydrolipoyllysine-residue succinyltransferase] S-succinyldihydrolipoyllysine (R02570, EC 2.3.1.61). Catalysed by 2-oxoglutarate dehydrogenase E2 component (dihydrolipoamide succinyltransferase): dlst (104921345), 104922423.
Step 6: Enzyme N6-(dihydrolipoyl)lysine => Enzyme N6-(lipoyl)lysine. Enzyme N6-(dihydrolipoyl)lysine + NAD+ <=> Enzyme N6-(lipoyl)lysine + NADH + H+ (R07618, EC 1.8.1.4). Catalysed by dihydrolipoyl dehydrogenase: dld (104930615).
Step 7: Succinyl-CoA <=> Succinate. GTP + Succinate + CoA <=> GDP + Orthophosphate + Succinyl-CoA (R00432, EC 6.2.1.4). Catalysed by succinyl-CoA synthetase alpha subunit: suclg1 (104928191); succinyl-CoA synthetase beta subunit: suclg2 (104924017), sucla2 (104939781). Alternatively: ITP + Succinate + CoA <=> IDP + Orthophosphate + Succinyl-CoA (R00727, EC 6.2.1.4). Catalysed by succinyl-CoA synthetase alpha subunit: suclg1; succinyl-CoA synthetase beta subunit: suclg2, sucla2.
Step 8: Succinate <=> Fumarate. Quinone + Succinate <=> Hydroquinone + Fumarate (R02164, EC 1.3.5.1). Catalysed by succinate dehydrogenase (ubiquinone) flavoprotein subunit: sdha (104928090); succinate dehydrogenase (ubiquinone) iron-sulfur subunit: 104919501, sdhb (109141630); succinate dehydrogenase (ubiquinone) cytochrome b560 subunit: sdhc (104926548); succinate dehydrogenase (ubiquinone) membrane anchor subunit: sdhdb (104940581).
Step 9: Fumarate <=> (S)-Malate. (S)-Malate <=> Fumarate + H2O (R01082, EC 4.2.1.2). Catalysed by fumarate hydratase, class II: 104923645.
Step 10: (S)-Malate <=> Oxaloacetate. (S)-Malate + NAD+ <=> Oxaloacetate + NADH + H+ (R00342, EC 1.1.1.37). Catalysed by malate dehydrogenase: mdh1 (104918526), mdh1ab (104931836); malate dehydrogenase: mdh2 (104926207).

## Glycine cleavage system (module M00621, complete in this genome)
Step 1: Glycine + Lipoylprotein <=> [Protein]-S8-aminomethyldihydrolipoyllysine + CO2 (R03425, EC 1.4.4.2). Catalysed by glycine cleavage system P protein (glycine dehydrogenase): gldc (104918984).
Step 2: [Protein]-S8-aminomethyldihydrolipoyllysine + Tetrahydrofolate <=> Dihydrolipoylprotein + 5,10-Methylenetetrahydrofolate + Ammonia (R04125, EC 2.1.2.10). Catalysed by glycine cleavage system T protein (aminomethyltransferase): amt (104928017).
Step 3: Dihydrolipoylprotein => Lipoylprotein. Dihydrolipoylprotein + NAD+ <=> Lipoylprotein + NADH + H+ (R03815, EC 1.8.1.4). Catalysed by dihydrolipoyl dehydrogenase: dld.
Step 4: From the substrate of step 2: Glycine + Tetrahydrofolate => Ammonia + 5,10-Methylenetetrahydrofolate. Glycine + Tetrahydrofolate + NAD+ <=> 5,10-Methylenetetrahydrofolate + Ammonia + CO2 + NADH + H+ (R01221, EC 1.4.1.27). Catalysed by glycine cleavage system P protein (glycine dehydrogenase): gldc; dihydrolipoyl dehydrogenase: dld; glycine cleavage system T protein (aminomethyltransferase): amt; glycine cleavage system H protein: 104918147, gcshb (104930090).

## Serine biosynthesis, glycerate-3P => serine (module M00020, complete in this genome)
Step 1: 3-Phospho-D-glycerate => 3-Phosphonooxypyruvate. 3-Phospho-D-glycerate + NAD+ <=> 3-Phosphonooxypyruvate + NADH + H+ (R01513, EC 1.1.1.95). Catalysed by D-3-phosphoglycerate dehydrogenase / 2-oxoglutarate reductase: phgdh (104931034).
Step 2: 3-Phosphonooxypyruvate => O-Phospho-L-serine. O-Phospho-L-serine + 2-Oxoglutarate <=> 3-Phosphonooxypyruvate + L-Glutamate (R04173, EC 2.6.1.52). Catalysed by phosphoserine aminotransferase: psat1 (104922995).
Step 3: O-Phospho-L-serine => L-Serine. O-Phospho-L-serine + H2O <=> L-Serine + Orthophosphate (R00582, EC 3.1.3.3). Catalysed by phosphoserine phosphatase: psph (104936532).

## Propanoyl-CoA metabolism, propanoyl-CoA => succinyl-CoA (module M00741, complete in this genome)
Step 1: Propanoyl-CoA => (S)-Methylmalonyl-CoA. ATP + Propanoyl-CoA + HCO3- <=> ADP + Orthophosphate + (S)-Methylmalonyl-CoA (R01859, EC 6.4.1.3). Catalysed by propionyl-CoA carboxylase alpha subunit: pcca (104936269); propionyl-CoA carboxylase beta subunit: pccb (104920038).
Step 2: (S)-Methylmalonyl-CoA => (R)-Methylmalonyl-CoA. (R)-Methylmalonyl-CoA <=> (S)-Methylmalonyl-CoA (R02765, EC 5.1.99.1). Catalysed by methylmalonyl-CoA/ethylmalonyl-CoA epimerase: mcee (104919241).
Step 3: (R)-Methylmalonyl-CoA <=> Succinyl-CoA (R00833, EC 5.4.99.2). Catalysed by methylmalonyl-CoA mutase: mmut (104930000).

## Reductive pentose phosphate cycle (Calvin cycle) (module M00165, partly present)
Step 1: CO2 + D-Ribulose 1,5-bisphosphate => 3-Phospho-D-glycerate. Reaction R00024. No gene is listed for this step.
Step 2: 3-Phospho-D-glycerate <=> 3-Phospho-D-glyceroyl phosphate. Reaction R01512 (pgk1), as in step 7 of module M00001.
Step 3: 3-Phospho-D-glyceroyl phosphate <=> D-Glyceraldehyde 3-phosphate. Reaction R01061 (gapdh, 104936375), as in step 6 of module M00001.
Step 4: D-Glyceraldehyde 3-phosphate <=> Glycerone phosphate. Reaction R01015 (tpi1b, tpi1a), as in step 5 of module M00001.
Step 5: D-Glyceraldehyde 3-phosphate + Glycerone phosphate <=> D-Fructose 1,6-bisphosphate. Reaction R01068 (aldoca, 104930115, aldocb, aldob), as in step 4 of module M00001.
Step 6: D-Fructose 1,6-bisphosphate => D-Fructose 6-phosphate. D-Fructose 1,6-bisphosphate + H2O <=> D-Fructose 6-phosphate + Orthophosphate (R00762, EC 3.1.3.11). Catalysed by fructose-1,6-bisphosphatase I: 104926515, fbp1a (104932680), fbp2 (104932681).
Step 7: D-Fructose 6-phosphate + D-Glyceraldehyde 3-phosphate <=> D-Erythrose 4-phosphate + D-Xylulose 5-phosphate. Reaction R01067 (104925123, tkt, tktb), as in step 8 of module M00004.
Step 8: D-Erythrose 4-phosphate + Glycerone phosphate => Sedoheptulose 1,7-bisphosphate. Sedoheptulose 1,7-bisphosphate <=> Glycerone phosphate + D-Erythrose 4-phosphate (R01829, EC 4.1.2.13). Catalysed by fructose-bisphosphate aldolase, class I: aldoca, 104930115, aldocb, aldob.
Step 9: From the product of step 7: D-Erythrose 4-phosphate + D-Fructose 6-phosphate <=> Sedoheptulose 7-phosphate + D-Glyceraldehyde 3-phosphate. Reaction R08575 (taldo1), as in step 7 of module M00004.
Step 10: From the product of step 8: Sedoheptulose 1,7-bisphosphate => Sedoheptulose 7-phosphate. Reaction R01845. No gene is listed for this step.
Step 11: Sedoheptulose 7-phosphate + D-Glyceraldehyde 3-phosphate <=> D-Ribose 5-phosphate + D-Xylulose 5-phosphate. Reaction R01641 (104925123, tkt, tktb), as in step 6 of module M00004.
Step 12: D-Ribose 5-phosphate <=> D-Ribulose 5-phosphate. Reaction R01056 (rpia), as in step 5 of module M00004.
Step 13: From the product of step 11: D-Xylulose 5-phosphate <=> D-Ribulose 5-phosphate. Reaction R01529 (rpe), as in step 4 of module M00004.
Step 14: D-Ribulose 5-phosphate => D-Ribulose 1,5-bisphosphate. Reaction R01523. No gene is listed for this step.

## Photorespiration (module M00532, partly present)
Step 1: D-Ribulose 1,5-bisphosphate => 2-Phosphoglycolate + 3-Phospho-D-glycerate. Reaction R03140. No gene is listed for this step.
Step 2: 2-Phosphoglycolate => Glycolate. 2-Phosphoglycolate + H2O <=> Glycolate + Orthophosphate (R01334, EC 3.1.3.18). Catalysed by phosphoglycolate phosphatase: pgp (109136743).
Step 3: Glycolate + Oxygen <=> Glyoxylate + Hydrogen peroxide (R00475, EC 1.1.3.15). Catalysed by (S)-2-hydroxy-acid oxidase: hao2 (104921490), hao1 (104938334).
Step 4: Hydrogen peroxide => Oxygen. 2 Hydrogen peroxide <=> Oxygen + 2 H2O (R00009, EC 1.11.1.6). Catalysed by catalase: cat (104922375).
Step 5: From the product of step 3: Glyoxylate + L-Glutamate => 2-Oxoglutarate + Glycine. Glycine + 2-Oxoglutarate <=> Glyoxylate + L-Glutamate (R00372, EC 2.6.1.44). Catalysed by alanine-glyoxylate transaminase / (R)-3-amino-2-methylpropionate-pyruvate transaminase: 104928235, 104928508; alanine-glyoxylate transaminase / serine-glyoxylate transaminase / serine-pyruvate transaminase: agxta (104926021), agxtb (104929186).
Alternative to step 5: Glyoxylate => Glycine. L-Alanine + Glyoxylate <=> Pyruvate + Glycine (R00369, EC 2.6.1.44). Catalysed by alanine-glyoxylate transaminase / (R)-3-amino-2-methylpropionate-pyruvate transaminase: 104928235, 104928508; alanine-glyoxylate transaminase / serine-glyoxylate transaminase / serine-pyruvate transaminase: agxta, agxtb.
Step 6: Glycine => L-Serine. 5,10-Methylenetetrahydrofolate + Glycine + H2O <=> Tetrahydrofolate + L-Serine (R00945, EC 2.1.2.1). Catalysed by glycine hydroxymethyltransferase: shmt2 (104919978), 104926427, shmt1 (104932070).
Step 7: L-Serine + Glyoxylate <=> Hydroxypyruvate + Glycine (R00588, EC 2.6.1.45). Catalysed by alanine-glyoxylate transaminase / serine-glyoxylate transaminase / serine-pyruvate transaminase: agxta, agxtb.
Step 8: Hydroxypyruvate => D-Glycerate. Reaction R01388 or R01392. No gene is listed for this step.
Step 9: D-Glycerate => 3-Phospho-D-glycerate. Reaction R01514. No gene is listed for this step.
Step 10: From the product of step 7: Glycine => Ammonia. Reaction R01221 (gldc, dld, amt, 104918147, gcshb), as in step 4 of module M00621.

## Malonate semialdehyde pathway, propanoyl-CoA => acetyl-CoA (module M00013, partly present)
Step 1: Propanoyl-CoA => Propenoyl-CoA. Electron-transferring flavoprotein + Propanoyl-CoA <=> Reduced electron-transferring flavoprotein + Propenoyl-CoA (R04432, EC 1.3.8.1). Catalysed by butyryl-CoA dehydrogenase: acads (104937354). Alternatively: Propanoyl-CoA + Oxygen <=> Propenoyl-CoA + Hydrogen peroxide (R12356, EC 1.3.3.6). Catalysed by acyl-CoA oxidase: acox1 (104932977), acox3 (104939398).
Step 2: Propenoyl-CoA => 3-Hydroxypropionyl-CoA. 3-Hydroxypropionyl-CoA <=> Propenoyl-CoA + H2O (R03045, EC 4.2.1.17). Catalysed by enoyl-CoA hydratase: echs1 (104924259).
Step 3: 3-Hydroxypropionyl-CoA => 3-Hydroxypropanoate. 3-Hydroxypropanoate + CoA <=> 3-Hydroxypropionyl-CoA + H2O (R03158, EC 3.1.2.4). Catalysed by 3-hydroxyisobutyryl-CoA hydrolase: hibch (104920786).
Step 4: 3-Hydroxypropanoate => 3-Oxopropanoate. Reaction R01608. No gene is listed for this step.
Step 5: 3-Oxopropanoate => Acetyl-CoA. 3-Oxopropanoate + CoA + NAD+ <=> Acetyl-CoA + CO2 + NADH + H+ (R00705, EC 1.2.1.18, 1.2.1.27). Catalysed by malonate-semialdehyde dehydrogenase (acetylating) / methylmalonate-semialdehyde dehydrogenase: 104919811, aldh6a1 (104921378). Alternatively: 3-Oxopropanoate + CoA + NADP+ <=> Acetyl-CoA + CO2 + NADPH + H+ (R00706, EC 1.2.1.18). Catalysed by malonate-semialdehyde dehydrogenase (acetylating) / methylmalonate-semialdehyde dehydrogenase: 104919811, aldh6a1.

## C4-dicarboxylic acid cycle, NAD - malic enzyme type (module M00171, partly present)
Step 1: Phosphoenolpyruvate => Oxaloacetate. Reaction R00345. No gene is listed for this step.
Step 2: Oxaloacetate <=> L-Aspartate. L-Aspartate + 2-Oxoglutarate <=> Oxaloacetate + L-Glutamate (R00355, EC 2.6.1.1). Catalysed by aspartate aminotransferase, cytoplasmic: got1 (104929943), 104930034, got1l1 (109137396); aspartate aminotransferase, mitochondrial: got2 (104927268).
Step 3: L-Aspartate <=> Oxaloacetate. Reaction R00355 (got1, 104930034, got1l1, got2), as in step 2 of module M00171.
Step 4: Oxaloacetate <=> (S)-Malate. Reaction R00342 (mdh1, mdh1ab, mdh2), as in step 10 of module M00009.
Step 5: (S)-Malate <=> Pyruvate. (S)-Malate + NAD+ <=> Pyruvate + CO2 + NADH + H+ (R00214, EC 1.1.1.38). Catalysed by malate dehydrogenase (oxaloacetate-decarboxylating): me2 (104919273).
Step 6: Pyruvate <=> L-Alanine. L-Alanine + 2-Oxoglutarate <=> Pyruvate + L-Glutamate (R00258, EC 2.6.1.2). Catalysed by alanine transaminase: gpt (104917713), si:ch211-217a12.1 (104922363), 104929222, 104931529, gpt2 (104936195).
Step 7: L-Alanine <=> Pyruvate. Reaction R00258 (gpt, si:ch211-217a12.1, 104929222, 104931529, gpt2), as in step 6 of module M00171.
Step 8: Pyruvate => Phosphoenolpyruvate. Reaction R00206. No gene is listed for this step.

## Further reactions
Crotonoyl-CoA <=> (S)-3-Hydroxybutanoyl-CoA. (S)-3-Hydroxybutanoyl-CoA <=> Crotonoyl-CoA + H2O (R03026, EC 4.2.1.17). Catalysed by enoyl-CoA hydratase: echs1.
Acetoacetyl-CoA <=> Acetyl-CoA. 2 Acetyl-CoA <=> CoA + Acetoacetyl-CoA (R00238, EC 2.3.1.9). Catalysed by acetyl-CoA C-acetyltransferase: acat2 (104922543), acat1 (104930315).
(2S)-Ethylmalonyl-CoA <=> (2R)-Ethylmalonyl-CoA (R09979, EC 5.1.99.1). Catalysed by methylmalonyl-CoA/ethylmalonyl-CoA epimerase: mcee.
Pyruvate => Oxaloacetate. ATP + Pyruvate + HCO3- <=> ADP + Orthophosphate + Oxaloacetate (R00344, EC 6.4.1.1). Catalysed by pyruvate carboxylase: pcxb (104937677).
D-Glycerate => 2-Phospho-D-glycerate. D-Glycerate + ATP <=> 2-Phospho-D-glycerate + ADP (R08572, EC 2.7.1.165). Catalysed by glycerate 2-kinase: glyctk (104930957).
Acetate => Acetyl-CoA. ATP + Acetate + CoA <=> AMP + Diphosphate + Acetyl-CoA (R00235, EC 6.2.1.1). Catalysed by acetyl-CoA synthetase: 104930543, acss2l (104933685), acss1 (104934703), acss2 (104938526).
Glycerone => Glycerone phosphate. ATP + Glycerone <=> ADP + Glycerone phosphate (R01011, EC 2.7.1.29). Catalysed by triose/dihydroxyacetone kinase / FAD-AMP lyase (cyclizing): tkfc (109139822).
(S)-Malate <=> Pyruvate + CO2. (S)-Malate + NADP+ <=> Pyruvate + CO2 + NADPH + H+ (R00216, EC 1.1.1.40). Catalysed by malate dehydrogenase (oxaloacetate-decarboxylating)(NADP+): me3 (104934969), me1 (109136580).
D-Ribose 5-phosphate <=> 5-Phospho-alpha-D-ribose 1-diphosphate. ATP + D-Ribose 5-phosphate <=> AMP + 5-Phospho-alpha-D-ribose 1-diphosphate (R01049, EC 2.7.6.1). Catalysed by ribose-phosphate pyrophosphokinase: prps1b (104923196), 104935058.
2-Oxoglutarate <=> L-Glutamate. L-Glutamate + NADP+ + H2O <=> 2-Oxoglutarate + Ammonia + NADPH + H+ (R00248, EC 1.4.1.3). Catalysed by glutamate dehydrogenase (NAD(P)+): glud1b (104922307), 104936703.
Pyruvate => Acetyl-CoA. Pyruvate + CoA + NAD+ <=> Acetyl-CoA + CO2 + NADH + H+ (R00209, EC 1.2.1.104). Catalysed by pyruvate dehydrogenase E1 component subunit alpha: pdha1a (104924583), pdha1b (104934078); pyruvate dehydrogenase E1 component subunit beta: pdhb (104930704); dihydrolipoyl dehydrogenase: dld; pyruvate dehydrogenase E2 component (dihydrolipoyllysine-residue acetyltransferase): dlat (104929921).
Butanoyl-CoA => Crotonoyl-CoA. Butanoyl-CoA + FAD <=> FADH2 + Crotonoyl-CoA (R01175, EC 1.3.3.6, 1.3.8.1). Catalysed by acyl-CoA oxidase: acox1, acox3; butyryl-CoA dehydrogenase: acads.
2-Oxoglutarate => Succinyl-CoA. 2-Oxoglutarate + CoA + NAD+ <=> Succinyl-CoA + CO2 + NADH + H+ (R08549, EC 1.2.1.105). Catalysed by 2-oxoglutarate dehydrogenase E1 component: ogdhl, ogdhb, ogdha; dihydrolipoyl dehydrogenase: dld; 2-oxoglutarate dehydrogenase E2 component (dihydrolipoamide succinyltransferase): dlst, 104922423.
alpha-D-Glucose 6-phosphate <=> beta-D-Fructose 6-phosphate (R02740, EC 5.3.1.9). Catalysed by glucose-6-phosphate isomerase: gpib, gpia.
L-Serine => Ammonia + Pyruvate. L-Serine <=> Pyruvate + Ammonia (R00220, EC 4.3.1.17, 4.3.1.19). Catalysed by threonine dehydratase: 104925911; L-serine/L-threonine ammonia-lyase: sds (104921716), sdsl (104932651).
Ammonia => Carbamoyl phosphate. 2 ATP + Ammonia + CO2 + H2O <=> 2 ADP + Orthophosphate + Carbamoyl phosphate (R00149, EC 6.3.4.16). Catalysed by carbamoyl-phosphate synthase (ammonia): cps1 (104929821).
D-Gluconic acid => 6-Phospho-D-gluconate. ATP + D-Gluconic acid <=> ADP + 6-Phospho-D-gluconate (R01737, EC 2.7.1.12). Catalysed by gluconokinase: idnk (104933113).
Formaldehyde => Formate. S-Formylglutathione + H2O <=> Formate + Glutathione (R00527, EC 3.1.2.12). Catalysed by S-formylglutathione hydrolase: esd (104938873).
Formaldehyde => Formate. S-(Hydroxymethyl)glutathione + NAD+ <=> S-Formylglutathione + NADH + H+ (R06983, EC 1.1.1.284). Catalysed by S-(hydroxymethyl)glutathione dehydrogenase / alcohol dehydrogenase: 104917907, 104917909, 104929592, 104929593, 109142206.
D-Glucono-1,5-lactone => D-Gluconic acid. D-Glucono-1,5-lactone + H2O <=> D-Gluconic acid (R01519, EC 3.1.1.17). Catalysed by gluconolactonase: rgn (104934010).

## Modules complete in this genome
Serine biosynthesis, glycerate-3P => serine (M00020)
Citrate cycle, first carbon oxidation, oxaloacetate => 2-oxoglutarate (M00010)
Citrate cycle, second carbon oxidation, 2-oxoglutarate => oxaloacetate (M00011)
Glycolysis, core module involving three-carbon compounds (M00002)
Pentose phosphate pathway (Pentose phosphate cycle) (M00004)
PRPP biosynthesis, ribose-5P => PRPP (M00005)
Pentose phosphate pathway, oxidative phase, glucose-6P => ribulose-5P (M00006)
Glycolysis (Embden-Meyerhof pathway), glucose => pyruvate (M00001)
Pentose phosphate pathway, non-oxidative phase, fructose-6P => ribose-5P (M00007)
Citrate cycle (TCA cycle, Krebs cycle) (M00009)
Propanoyl-CoA metabolism, propanoyl-CoA => succinyl-CoA (M00741)
Glycine cleavage system (M00621)
Pyruvate oxidation, pyruvate => acetyl-CoA (M00307)
